1196166.3 (emmamglass/PATHGENN): Glyoxylate and dicarboxylate metabolism
Organism: Listeria monocytogenes serotype 1/2a str. 10-0813
7 reactions and 16 genes.
The model file names no subsystems; reactions are grouped by the subsystem or pathway that their identifiers have in BiGG, VMH, KEGG or MetaCyc, so a group may be only a fragment of its pathway.
Identifiers like cohn:KCTCHS21_10200 are KEGG genes, often of other species, which seem to stand in for this genome's matching genes.

- Hydroxypyruvate ⇌ Tartronate semialdehyde in the cytosol. Hydroxypyruvate Aldose-Ketose-Isomerase (EC 5.3.1.22), encoded by cohn:KCTCHS21_10200.
- Glycine + NAD + Tetrahydrofolate ⇌ NADH + CO2 + NH3 + 5-10-Methylenetetrahydrofolate in the cytosol. Aminomethyltransferase (EC 1.4.4.2, 1.8.1.4, 2.1.2.10), encoded by lmo:lmo1055 or lmo:lmo2425 or lmt:LMRG_00821 or lmt:LMRG_00799 or lmt:LMRG_00798 or lmo:lmo1350.
- 2 H2O2 → 2 H2O + O2 in the cytosol. CAT (EC 1.11.1.21, 1.11.1.6), encoded by lmt:LMRG_01912 or rsa:RSal33209_0845.
- NAD + Formate → NADH + CO2 in the cytosol. Nad+ Oxidoreductase (EC 1.17.1.9, 1.2.1.2), encoded by lmt:LMRG_02681 or mff:MFFC18_30690.
- 2-Phosphoglycolate + H2O → Phosphate + Glycolate in the cytosol. Phosphoglycolate Phosphatase, Glyoxysomal (EC 3.1.3.18), encoded by lwi:UE46_00685 or lsi:HN6_01249.
- Glycolate + NAD ⇌ Glyoxalate + NADH + H+ in the cytosol. Glycolate dehydrogenase (NAD) (EC 1.1.1.26, 1.1.1.29, 1.1.99.14), encoded by kro:BVG79_p1000110 or lmt:LMRG_02329.
- 4-Hydroxy-2-oxoglutarate ⇌ Pyruvate + Glyoxalate in the cytosol. 2-Keto-4-Hydroxyglutaric Aldolase (EC 4.1.3.16, 4.1.3.42), encoded by lmt:LMRG_01116.